JX_bin_6_pep (JianfengLiu1/Biohydrogen_GEMs_iMeta): genome-scale metabolic model of an organism or community that the file does not name
File JX_bin_6_pep.xml in the GitHub repository JianfengLiu1/Biohydrogen_GEMs_iMeta.

The model has 1035 reactions, 716 metabolites and 360 genes. Metabolites by compartment: cytosol 485, extracellular space 148, periplasm 83.
The model file names no subsystems; reactions are grouped by the subsystem or pathway that their identifiers have in BiGG, VMH, KEGG or MetaCyc, so a group may be only a fragment of its pathway.

Subsystems (reactions, genes):
- Reactions with no subsystem: 155, 4
- Transport: 104, 65
- Nucleotide Salvage Pathway: 77, 37
- Alternate Carbon Metabolism: 57, 45
- Transport, Inner Membrane: 54, 31
- Glycerophospholipid metabolism: 54, 9
- Cofactor and Prosthetic Group Biosynthesis: 35, 23
- Nucleotide Metabolism: 34, 7
- Amino Acid Metabolism: 26, 2
- Glycolysis / Gluconeogenesis: 23, 25
- Transport, extracellular: 20, 8
- Cell Envelope Biosynthesis: 19, 12
- Tyrosine, Tryptophan, and Phenylalanine Metabolism: 18, 13
- Transport, Outer Membrane Porin: 17, 0
- Methionine Metabolism: 14, 9
- Murein Recycling: 13, 5
- Oxidative Phosphorylation: 13, 8
- Pyruvate metabolism: 12, 11
- Murein Biosynthesis: 11, 8
- ATP-driven transport: 11, 12
- Pentose phosphate pathway: 10, 8
- Inorganic Ion Transport and Metabolism: 10, 11
- Arginine and proline metabolism: 8, 5
- Purine metabolism: 8, 5
- Cofactor and Prosthetic Group Metabolism: 8, 7
- Folate Metabolism: 8, 8
- Starch and sucrose metabolism: 7, 7
- Purine and Pyrimidine Biosynthesis: 7, 6
- Threonine and Lysine Metabolism: 7, 9
- Amino acids and related molecules: 7, 4
- Carbohydrates and related molecules: 6, 5
- Pyrimidine metabolism: 6, 6
- Valine, leucine and isoleucine degradation: 6, 6
- Glycine and Serine Metabolism: 6, 7
- Histidine metabolism: 6, 5
- Metabolite Repair: 6, 1
- Fructose and mannose metabolism: 5, 2
- Citric Acid Cycle: 5, 4
- Alanine and Aspartate Metabolism: 5, 5
- Xylan Metabolism: 5, 3
- Glutamate metabolism: 5, 5
- Exchange and demand reactions: 4, 0
- Transport, Outer Membrane: 4, 0
- Transport of unknown mechanism: 4, 0
- Butanoate metabolism: 4, 3
- Galactose metabolism: 4, 2
- Nitrogen metabolism: 4, 1
- Anaplerotic Reactions: 4, 4
- Nucleotides and nucleic acids: 3, 3
- Membrane Lipid Metabolism: 3, 2
- Lipids: 3, 1
- Lysine biosynthesis: 3, 1
- Glycine, serine and threonine metabolism: 3, 6
- Cysteine Metabolism: 3, 5
- Secondary transporters: 3, 1
- Polyprenyl Metabolism: 3, 1
- Valine, leucine, and isoleucine metabolism: 3, 1
- NAD Metabolism: 3, 2
- Energy Production and Conversion: 2, 3
- Carbohydrate Metabolism: 2, 2
- Nucleotides: 2, 1
- Sulfur metabolism: 2, 0
- Methylglyoxal Metabolism: 2, 2
- Phenylalanine, tyrosine and tryptophan biosynthesis: 2, 0
- Aromatic Compound degradation: 2, 0
- Cell Envelope Biosynthesis, Cellulose Metabolism: 2, 1
- Redox Metabolism: 2, 1
- Terpenoid backbone biosynthesis: 2, 1
- Glucan Metabolism: 2, 2
- Lipid Metabolism: 2, 2
- Central Metabolism: 2, 1
- Channel-type facilitator: 2, 2
- Biomass and maintenance functions: 2, 2
- Phosphonate and phosphate metabolism: 2, 1
- Stickland Reaction: 2, 4
- Cell Wall/Membrane/Envelope Metabolism: 2, 2
- Aromatic Acid Breakdown: 1, 1
- Vitamins and Cofactor Biosynthesis: 1, 0
- Alternate Carbon, Butanediol Metabolism: 1, 1
- aminophosphonate metabolism: 1, 0
- Cofactor and Prosthetic Group Biosynthesis, Pantothenate and CoA Biosynthesis: 1, 1
- Lysine degradation: 1, 1
- PEP-dependent transporter: 1, 1
- Alternate Carbon and Nitrogen source, D Amino acids Metabolism: 1, 0
- Methane metabolism: 1, 0
- Iron uptake and metabolism: 1, 0
- Cholesterol metabolism: 1, 1
- One carbon pool by folate: 1, 2
- Putative Transporters: 1, 0
- Glycerolipid metabolism: 1, 1
- Glyoxylate Metabolism: 1, 1
- Glyoxylate and dicarboxylate metabolism: 1, 1
- Teichoic acid biosynthesis: 1, 0
- Laminarine Metabolism: 1, 2
- Alternate Carbon: 1, 0
- Oxidoreduction of electron transfer metabolites: 1, 2
- Nicotinate and nicotinamide metabolism: 1, 0
- Other: 1, 0
- Ubiquinone and other terpenoid-quinone biosynthesis: 1, 0
- Gluconeogenesis: 1, 1
- TCA cycle: 1, 1
- ROS Detoxification: 1, 1
- Alanine, aspartate and glutamate metabolism: 1, 1
- FUM transport: 1, 0
- Folate biosynthesis: 1, 0
- Thiamine metabolism: 1, 1
- Tryptophan metabolism: 1, 1
- Aminosugar metabolism: 1, 1
- Amino sugar and nucleotide sugar metabolism: 1, 1

Biomass reaction Biomass reaction: 0.000223 10-Formyltetrahydrofolate + 0.513689 L-Alanine + 0.000223 S-Adenosyl-L-methionine + 0.295792 L-Arginine + 0.241055 L-Asparagine + 0.241055 L-Aspartate + 54.1248 ATP + 0.005205 Calcium + 0.005205 Chloride + 0.000576 Coenzyme A + 0.0001 Co2+ + 0.133508 CTP + 0.000709 Copper + 0.09158 L-Cysteine + 0.026166 DATP + 0.027017 DCTP + 0.027017 DGTP + 0.026166 DTTP + 0.000223 Flavin adenine dinucleotide oxidized + 0.006715 Fe2+ + 0.007808 Iron (Fe3+) + 0.26316 L-Glutamine + 0.26316 L-Glutamate + 0.612638 Glycine + 0.215096 GTP + 48.6015 H2O + 0.094738 L-Histidine + 0.290529 L-Isoleucine + 0.195193 Potassium + 0.450531 L-Leucine + 0.343161 L-Lysine + 0.153686 L-Methionine + 0.008675 Magnesium + 0.000223 5,10-Methylenetetrahydrofolate + 0.000691 Manganese + 0.0001 Menaquinol 8 + 0.001831 Nicotinamide adenine dinucleotide + 0.000447 Nicotinamide adenine dinucleotide phosphate + 0.185265 L-Phenylalanine + 0.221055 L-Proline + 0.000223 Pyridoxal 5'-phosphate + 0.000223 Riboflavin C17H20N4O6 + 0.215792 L-Serine + 0.004338 Sulfate + 0.000223 5,6,7,8-Tetrahydrofolate + 0.000223 Thiamine diphosphate + 0.253687 L-Threonine + 0.056843 L-Tryptophan + 0.137896 L-Tyrosine + 0.1 Undecaprenyl-diphospho-N-acetylmuramoyl-(N-acetylglucosamine)-L-ala-D-glu-meso-2,6-diaminopimeloyl-D-ala-D-ala + 0.144104 UTP + 0.423162 L-Valine + 0.000341 Zinc => 53.95 ADP + 53.95 H+ + 53.9457 Phosphate + 0.773903 Diphosphate